Organism: Mus musculus
Category: Metabolic

Description
A triglyceride (TG, triacylglycerol, TAG, or triacylglyceride) is an ester derived from glycerol and three fatty acids. Triglycerides are the main constituents of body fat in humans and other animals, as well as vegetable fat. They are also present in the blood to enable the bidirectional transference of adipose fat and blood glucose from the liver, and are a major component of human skin oils (Wikipedia). De novo biosynthesis of triglycerides is also known as the phosphatidic acid pathway, and it is mainly associated with the liver and adipose tissue. All membrane-localized enzymes are coloured dark green in the image. First, dihydroxyacetone phosphate (or glycerone phosphate) from glycolysis is used by the cytosolic enzyme glycerol-3-phosphate dehydrogenase [NAD(+)] to synthesize sn-glycerol 3-phosphate. Second, the mitochondrial outer membrane enzyme glycerol-3-phosphate acyltransferase esterifies an acyl-group to the sn-1 position of sn-glycerol 3-phosphate to form 1-acyl-sn-glycerol 3-phosphate (lysophosphatidic acid or LPA). The next three steps are localized to the endoplasmic reticulum membrane. The enzyme 1-acyl-sn-glycerol-3-phosphate acyltransferase converts LPA into phosphatidic acid (1,2-diacyl-sn-glycerol 3-phosphate) by esterifying an acyl-group to the sn-2 position of the glycerol backbone. Next, magnesium-dependent phosphatidate phosphatase catalyzes the conversion of phosphatidic acid into diacylglycerol. Last, the enzyme diacylglycerol O-acyltransferase synthesizes triacylglycerol from diacylglycerol and a fatty acyl-CoA.

Reactions and transport
1. NADH + Dihydroxyacetone phosphate + Hydrogen Ion => NAD + Glycerol 3-phosphate; catalyst: Glycerol-3-phosphate dehydrogenase [NAD(+)], cytoplasmic (Gpd1)
2. Heneicosanoyl-CoA + Glycerol 3-phosphate => Coenzyme A + LPA(21:0/0:0); catalyst: Glycerol-3-phosphate acyltransferase 1, mitochondrial (Gpam)
3. Transport: LPA(21:0/0:0) [Mitochondrial Outer Membrane] => LPA(21:0/0:0) [Endoplasmic Reticulum Membrane]
4. Stearoyl-CoA + LPA(21:0/0:0) => Coenzyme A + PA(21:0/18:0); catalyst: 1-acyl-sn-glycerol-3-phosphate acyltransferase beta (Agpat2)
5. Water + PA(21:0/18:0) => DG(21:0/18:0/0:0) + Phosphate; catalyst: Phosphatidate phosphatase LPIN1 (Lpin1)
6. Isooctadecanoyl-CoA + DG(21:0/18:0/0:0) => Coenzyme A + TG(21:0/18:0/i-18:0); catalyst: Diacylglycerol O-acyltransferase 1 (Dgat1)

Linked pathways
Glycolysis via Dihydroxyacetone phosphate

Proteins
Diacylglycerol O-acyltransferase 1 (Dgat1, Q9Z2A7); Glycerol-3-phosphate acyltransferase 1, mitochondrial (Gpam, Q61586); Phosphatidate phosphatase LPIN1 (Lpin1, Q91ZP3); 1-acyl-sn-glycerol-3-phosphate acyltransferase beta (Agpat2, Q8K3K7); Glycerol-3-phosphate dehydrogenase [NAD(+)], cytoplasmic (Gpd1, P13707)

Metabolites
Coenzyme A; DG(21:0/18:0/0:0); Dihydroxyacetone phosphate; Glycerol 3-phosphate; Heneicosanoyl-CoA; Hydrogen Ion; Isooctadecanoyl-CoA; LPA(21:0/0:0); NAD; NADH; PA(21:0/18:0); Phosphate; Stearoyl-CoA; TG(21:0/18:0/i-18:0); Water

Pathway: De Novo Triacylglycerol Biosynthesis TG(21:0/18:0/i-18:0) (SMP0102238, PW103278)